KBase model GCF_000063525.1: Pentose phosphate pathway
Organism: Synechococcus sp. RCC307
12 reactions and 11 genes.
The model file names no subsystems; reactions are grouped by the subsystem or pathway that their identifiers have in BiGG, VMH, KEGG or MetaCyc, so a group may be only a fragment of its pathway.

reaction | equation | compartment | EC | gene rule | PMID
ATP:D-ribose 5-phosphotransferase | ATP + D-Ribose <-> ADP + H+ + ribose-5-phosphate | cytosol | 2.7.1.15 | SYNRCC307_RS05530 | -
D-ribose-5-phosphate aldose-ketose-isomerase | ribose-5-phosphate <-> D-Ribulose5-phosphate | cytosol | 5.3.1.6 | SYNRCC307_RS09330 | -
D-Ribulose-5-phosphate 3-epimerase | D-Ribulose5-phosphate <-> D-Xylulose5-phosphate | cytosol | 5.1.3.1 | SYNRCC307_RS05965 | -
Sedoheptulose-7-phosphate:D-glyceraldehyde-3-phosphate glycolaldehyde transferase | Glyceraldehyde3-phosphate + Sedoheptulose7-phosphate <-> ribose-5-phosphate + D-Xylulose5-phosphate | cytosol | 2.2.1.1 | SYNRCC307_RS00645 | -
ATP:D-ribose-5-phosphate diphosphotransferase | ATP + ribose-5-phosphate <-> AMP + H+ + PRPP | cytosol | 2.7.6.1 | SYNRCC307_RS03705 | -
2-deoxy-D-ribose-5-phosphate acetaldehyde-lyase (D-glyceraldehyde-3-phosphate-forming) | deoxyribose-5-phosphate <-> Acetaldehyde + Glyceraldehyde3-phosphate | cytosol | 4.1.2.4 | SYNRCC307_RS08565 | -
sedoheptulose-7-phosphate:D-glyceraldehyde-3-phosphate glyceronetransferase | Glyceraldehyde3-phosphate + Sedoheptulose7-phosphate <-> D-fructose-6-phosphate + D-Erythrose4-phosphate | cytosol | 2.2.1.2 | SYNRCC307_RS04160 | -
Deoxyribokinase | ADP + H+ + deoxyribose-5-phosphate <-> ATP + Thyminose | cytosol | 2.7.1.15 | SYNRCC307_RS05530 | -
beta-D-Glucose-6-phosphate:NADP+ 1-oxoreductase | NADP + beta-D-Glucose 6-phosphate <-> NADPH + H+ + 6-phospho-D-glucono-1-5-lactone | cytosol | 1.1.1.49 | SYNRCC307_RS03640 | -
6-Phospho-D-glucono-1,5-lactone lactonohydrolase | H2O + 6-phospho-D-glucono-1-5-lactone -> H+ + 6-Phospho-D-gluconate | cytosol | 3.1.1.31 | SYNRCC307_RS05940 | -
6-Phospho-D-gluconate:NADP+ 2-oxidoreductase (decarboxylating) | NADP + 6-Phospho-D-gluconate -> NADPH + CO2 + D-Ribulose5-phosphate | cytosol | 1.1.1.351, 1.1.1.44 | SYNRCC307_RS05945 | -
D-Glucono-1,5-lactone lactonohydrolase | H2O + Gluconolactone -> H+ + GLCN | cytosol | 3.1.1.17 | SYNRCC307_RS10415 | -

Genes: SYNRCC307_RS09330, SYNRCC307_RS05530, SYNRCC307_RS05965, SYNRCC307_RS05940, SYNRCC307_RS04160, SYNRCC307_RS08565, SYNRCC307_RS03705, SYNRCC307_RS05945, SYNRCC307_RS00645, SYNRCC307_RS03640, SYNRCC307_RS10415